A KEGG organism pathway
Organism: Amycolatopsis sp. CA-230715 (Prokaryotes > Bacteria > Actinomycetota > Amycolatopsis)
Derived from the reference map by orthology, which does not show that the pathway is active here.
Only part of this genome's gene assignments is listed here.

[Reactions]
* Daidzin => Daidzein. Daidzin + H2O <=> Daidzein + beta-D-Glucose (R13051, EC 3.2.1.21). Catalysed by beta-glucosidase: HUW46_02763, bglB (HUW46_06697), nagZ_3 (HUW46_06792); beta-glucosidase: bglA_2 (HUW46_03769), bglA_3 (HUW46_04661).
* Genistin => Genistein. Genistin + H2O <=> Genistein + beta-D-Glucose (R13052, EC 3.2.1.21). Catalysed by beta-glucosidase: HUW46_02763, bglB, nagZ_3; beta-glucosidase: bglA_2, bglA_3.
* Isoquercitrin => Quercetin. Isoquercitrin + H2O <=> Quercetin + beta-D-Glucose (R13065, EC 3.2.1.21). Catalysed by beta-glucosidase: HUW46_02763, bglB, nagZ_3; beta-glucosidase: bglA_2, bglA_3.
* Naringenin 7-O-beta-D-glucoside => Naringenin. Naringenin 7-O-beta-D-glucoside + H2O <=> Naringenin + beta-D-Glucose (R13081, EC 3.2.1.21). Catalysed by beta-glucosidase: HUW46_02763, bglB, nagZ_3; beta-glucosidase: bglA_2, bglA_3.

This pathway is Degradation of flavonoids - Amycolatopsis sp. CA-230715.
KEGG pathway amyz00946
Class: Metabolism > Biosynthesis of other secondary metabolites
